Pathway: Teichoic acid biosynthesis - Polaribacter sp. MED152
KEGG pathway pom00552
Organism: Polaribacter sp. MED152 (Prokaryotes > Bacteria > Bacteroidota > Polaribacter)
Projected from a reference pathway through KEGG orthologs, so not all of it need apply to this organism.
Class: Metabolism > Glycan biosynthesis and metabolism

Teichoic acids (TAs) are a class of cell surface glycopolymers found in the cell wall of Gram-positive bacteria. They are anionic polymers consisting of glycerol phosphate (GroP) or ribitol phosphate (RboP) repeat units linked by phosphodiester bonds. There are two types of teichoic acids: wall teichoic acid (WTA), which is attached to peptidoglycan by a disaccharide linkage unit, and lipoteichoic acid (LTA), which is attached to the plasma membrane by the Glc-DAG anchor. The repat units of both WTA and LTA may further be modified by glycosyl residues and/or D-alanine esters, generating structural variations.

## Reactions
  di-trans,poly-cis-Undecaprenyl diphosphate => di-trans,poly-cis-Undecaprenyl phosphate. di-trans,poly-cis-Undecaprenyl diphosphate + H2O <=> di-trans,poly-cis-Undecaprenyl phosphate + Orthophosphate (R05627, EC 3.6.1.27). Catalysed by undecaprenyl-diphosphatase: bacA (MED152_09690); undecaprenyl-diphosphatase: MED152_01385.
